blankName (saracardoso/Metabolic_Models): Isolated
Organism: Homo sapiens
21 reactions and 474 genes.

- cocaine + H2O => benzoate + ecgonine-methyl ester + H+ in the cytosol. MAR08643 (EC 3.1.1.1, 3.1.1.84, 3.1.1.56), encoded by CES5A or CES3 or CES2 or CES1. Closed in the default model.
- cocaine + H2O => benzoate + ecgonine-methyl ester + H+ in the endoplasmic reticulum. MAR08645 (EC 3.1.1.84), encoded by CES2.
- H2O + isomaltose => 2 glucose in the extracellular. MAR09465 (EC 3.2.1.10), encoded by SI. PMID 17194452. Closed in the default model.
- hippurate + SAM => H+ + O-methylhippurate + SAH in the cytosol. MAR09474 (EC 2.1.1.6), encoded by COMT or LRRC51 or TOMT. PMID 4436409. Closed in the default model.
- 2 H2O + kinetensin => kinetensin 1-3 + kinetensin 4-8 + leucine in the extracellular. MAR09483 (EC 3.4.21.59), encoded by TPSD1 or TPSAB1 or TPSB2. PMID 1800960. Closed in the default model.
- GTP + L-hydroxylysine <=> GDP + 5-Phosphonooxy-L-lysine in the cytosol. MAR09801 (EC 2.7.1.81), encoded by HYKK.
- H2O + 5-Phosphonooxy-L-lysine => 2-aminoadipate 6-semialdehyde + H+ + NH3 + Pi in the cytosol. MAR09807 (EC 4.2.3.134), encoded by PHYKPL.
- H2O + lactose-6-phosphate => lactose + Pi in the extracellular. MAR09556 (EC 3.2.1.23), encoded by LCT and GLB1L and GLB1 and TMPPE. PMID 3109378. Closed in the default model.
- H2O + retinyl palmitate => H+ + palmitate + retinol in the extracellular. MAR09561, encoded by CLPS. PMID 10769148, 8017323.
- gamma-glutamyl-beta-cyanoalanine + H2O => glutamate + H+ + L-3-cyanoalanine in the extracellular. MAR09571 (EC 2.3.2.2), encoded by GGT5 or GGT1 or GGTLC2 or GGT7 or GGT2P or GGT6 or GGTLC3. PMID 1968061. Closed in the default model.
- glutamate + 2 H+ + L-3-cyanoalanine => CO2 + gamma-glutamyl-3-aminopropiononitrile + H2O in the extracellular. MAR09572 (EC 2.3.2.2), encoded by GGT5 or GGT1 or GGTLC2 or GGT7 or GGT2P or GGT6 or GGTLC3. PMID 1968061. Closed in the default model.
- ATP + 2 D-alanine => ADP + H+ + Pi + D-alanyl-D-alanine in the cytosol. Formation of Alanylalanine (EC 6.3.2.4), no gene assigned. Closed in the default model.
- H2O + D-alanyl-D-alanine => 2 alanine in the cytosol. Hydrolysis of Alanylalanine, encoded by CNDP2 or CNDP1. PMID 6993048, 4652039, 4919261, 20178671, 12473676. Closed in the default model.
- 2 [phosphorylase B] + 4 ATP => [phosphorylase A] + 4 ADP in the cytosol. MAR09488 (EC 2.7.11.19), encoded by (PHKA1 and PHKB and PHKG1) or PHKA2 or CALM2 or PHKG2 or CALM3 or CALM1.
- [phosphorylase A] + 4 H2O => 2 [phosphorylase B] + 4 H+ + 4 Pi in the cytosol. MAR09489 (EC 3.1.3.17), no gene assigned.
- MAM00190c + ATP => [myosin light chain]-phosphate + ADP in the cytosol. MAR09493 (EC 2.7.11.18), encoded by MYLK or MYLK2 or OBSL1 or MYLK3 or MYLK4. Closed in the default model.
- [myosin light chain]-phosphate + H2O => MAM00190c + H+ + Pi in the cytosol. MAR09494 (EC 3.1.3.53), no gene assigned. Closed in the default model.
- [pyruvate dehydrogenase (acetyl transferring)]-phosphate + H2O => [pyruvate dehydrogenase (acetyl transferring)] + Pi in the cytosol. MAR09516 (EC 3.1.3.43), encoded by PDP1 or PDP2.
- [pyruvate dehydrogenase (acetyl transferring)] + ATP => [pyruvate dehydrogenase (acetyl transferring)]-phosphate + ADP + H+ in the cytosol. MAR09517 (EC 2.7.11.2), encoded by PDK4 or PDK2 or PDK3 or PDK1.
- [protein] + ATP => ADP + phosphoprotein in the cytosol. MAR09577 (EC 2.7.11.1, 2.7.11.8, 2.7.11.9, 2.7.11.10, 2.7.11.11, 2.7.11.12, 2.7.11.13, 2.7.11.17, 2.7.11.21, 2.7.11.22, 2.7.11.24, 2.7.11.25, 2.7.11.30, 2.7.12.1, 2.7.12.2), encoded by (TGFBR1 and TGFBR2) or (IKBKB and CHUK) or (TRPM7 and TRPM6) or (CSNK2A2 and CSNK2A1) or (CDK8 and CDK19) or (RAF1 and BRAF) or CAMKK1 or PRKAR2B or MAP3K14 or MAP3K9 or CDKL3 or MARK4 or CDKL5 or CAMK1G or CDK11A or DYRK4 or MAP4K3 or MAP4K5 or CLK1 or PRKCH or VRK2 or MAP2K3 or DAPK2 or TRIO or MAPK9 or EIF2AK2 or CDK14 or CAMK2B or RIOK2 or CDK17 or WNK1 or HIPK2 or PKN2 or MAP2K4 or SLK or PRKCQ or CDK13 or PRKCZ or ROCK1 or MAST4 or MAPK6 or TESK2 or CSNK2A2 or CAMK2A or MAP4K4 or RPS6KA2 or MYO3B or PRKACA or RPS6KA6 or SPEG or MARK2 or STK10 or MAP3K13 or NUAK1 or MARK3 or MAP2K7 or PAK3 or ARAF or MKNK1 or MOK or STK17B or ULK2 or MAP3K4 or MAST2 or EIF2AK1 or NLK or AURKA or MAPKAPK5 or IRAK3 or MAP3K20 or MAP3K1 or MYO3A or SRPK1 or CDC7 or MAST3 or MKNK2 or MAPK1 or CDKL1 or VRK1 or RPS6KA5 or SGK2 or STK4 or CSNK2A1 or PAK5 or RIOK3 or PIM2 or CDK16 or STK24 or MAPK3 or SGK3 or RIPK2 or STK3 or MAP4K1 or DMPK or VRK3 or AURKC or DYRK1B or AKT2 or PRKD2 or MAST1 or CDK6 or PRKAG2 or LIMK1 or TESK1 or MAPK8 or BMPR1A or MAP3K8 or RPS6KB1 or PRKAR1A or MAP2K6 or MAPK10 or HIPK3 or CAMKK2 or MAK or MAPK14 or STK38 or CILK1 or PRP4K or TTK or CERT1 or CLK4 or CSNK1A1 or PRKAR2A or NEK11 or MAPKAPK3 or ACVR2B or NEK4 or ACVR1 or STK16 or PASK or STK25 or PRKD3 or AAK1 or MARK1 or AKT3 or CDK18 or NEK2 or RPS6KA1 or STK11 or SGK1 or NEK6 or NEK9 or MASTL or ACVR2A or CIT or PKN1 or CDK2 or ACVR1C or RIOK1 or GTF2F1 or STK35 or WNK4 or PRKCG or MAP2K2 or DYRK2 or PKMYT1 or EIF2AK4 or RIPK3 or PRKCSH or STK33 or PAK4 or MAP3K10 or PNCK or LATS1 or PRKAB2 or PRKAA1 or DSTYK or DCLK1 or CSNK1G2 or CDK7 or IRAK2 or CAMK1 or ROCK2 or ERN2 or STK26 or TAOK3 or SRPK2 or MAP3K7 or AMHR2 or CDK4 or ACVR1B or NEK3 or RPS6KC1 or CDK9 or PIM1 or RIPK1 or NEK1 or MAP2K5 or PAK6 or CDK15 or PRKG2 or BMPR1B or BMP2K or CDKL2 or ACVRL1 or MAP3K12 or TSSK4 or ULK3 or PDPK1 or MINK1 or CSNK1D or MAPK4 or HUNK or AKT1 or PLK4 or MAP3K6 or PRKACB or DYRK3 or MAP3K21 or CDC42BPA or CAMK2D or PLK2 or MYLK4 or TLK2 or CASK or TAF1 or PSKH2 or CAMK2G or PAK1 or ATM or CHEK1 or TAOK2 or LATS2 or CSNK1G3 or NEK7 or UHMK1 or CAMK4 or STK32B or PRKCA or LRRK1 or TNIK or TTN or CDK20 or MAPK13 or BUB1B or SMG1 or DYRK1A or PINK1 or PSKH1 or KALRN or PKN3 or BRSK1 or TAOK1 or SIK3 or NEK8 or RPS6KA4 or PRKAA2 or TSSK3 or MAPKAPK2 or HIPK1 or STK36 or NUAK2 or PRKCI or SNRK or PRKCD or STK17A or CDK5 or FASTK or PRKACG or WNK2 or MELK or STK32C or ILK or WEE1 or MAPK7 or PRKCB or PLK1 or CDK12 or DAPK3 or ULK4 or MAP4K2 or PBK or MLKL or MAP2K1 or CSNK1G1 or STK32A or BUB1 or MAP3K2 or SIK2 or CDK1 or DCLK2 or PRKCE or CDC42BPG or EIF2AK3 or TP53RK or MOS or OXSR1 or MAP3K11 or PLK3 or BRSK2 or ATR or RPS6KB2 or CLK2 or ULK1 or RPS6KA3 or TSSK6 or ERN1 or GAK or AURKB or CLK3 or CSNK1A1L or PAK2 or MAP3K15 or MAPK15 or LMTK1 or LIMK2 or CAMK1D or RIPK4 or TBK1 or CHEK2 or PRKX or IRAK1 or PRKD1 or SRPK3 or CDK10 or MAPK11 or PRKG1 or BCR or MAPK12 or PRKAR1B or SBK1 or LRRK2 or STK31 or PIK3R4 or WNK3 or DAPK1 or NEK5 or MAP3K5 or IRAK4 or PIM3 or TLK1 or STK39 or CDC42BPB or MAP3K3 or BMPR2 or WHR1 or CSNK2B or CDKL4 or TSSK2 or STK38L or TSSK1B or CSNK1E or WEE2 or CDK11B or CDK3 or PRKDC or IKBKE. Closed in the default model.
- H2O + phosphoprotein => [protein] + H+ + Pi in the cytosol. MAR09578 (EC 3.1.3.16), encoded by (PPP3CA and PPP3R1) or (PPP2R1A and PPP2CA) or (PPP2CB and PPP2R1A and PPP2R2A) or PPP5C or PHLPP2 or CTDP1 or PPP2R3A or PPP2R2C or DUSP13B or DUSP12 or PHLPP1 or SSH1 or PPEF1 or PPM1F or CDKN3 or PPM1A or PPP3CB or DUSP3 or PTPMT1 or DUSP16 or EPM2A or DUSP22 or PPM1G or PPP6C or PPP1R3C or DUSP1 or DUSP4 or PPP3CC or RPAP2 or STYXL1 or DUSP9 or PPP1R1B or ILKAP or DUSP26 or PPP1R1A or PPP2R1B or PPM1B or DUSP5 or DUSP6 or SSH2 or DUSP10 or DUSP11 or CTDSP1 or CTDSPL or DUSP15 or PPP4C or PPP1R3A or PPEF2 or PPP2R2B or DUSP2 or DUSP23 or SSU72 or DUSP19 or PPM1K or DUSP7 or PPM1M or UBLCP1 or DUSP18 or PPP2R3B or PPM1D or PPP1CA or SSH3 or PPM1E or CTDSP2 or PPP1R2 or DUSP8 or PPP1CC or PPP3R2 or DUSP28 or DUSP29 or DUSP21 or STYXL2 or PPP1CB or PGAM5 or DUSP14. Closed in the default model.